Bacterial chemotaxis - Pseudomonas putida NBRC 14164
KEGG pathway ppun02030
Organism: Pseudomonas putida NBRC 14164 (Prokaryotes > Bacteria > other Gammaproteobacteria > Pseudomonas)
Genes are placed on KEGG's reference pathway by orthology. The organism may not use every step.
Class: Cellular Processes > Cell motility

Chemotaxis is the process by which cells sense chemical gradients in their environment and then move towards more favorable conditions. In chemotaxis, events at the receptors control autophosphorylation of the CheA histidine kinase, and the phosphohistidine is the substrate for the response regulator CheY, which catalyzes the transfer of the phosphoryl group to a conserved aspartate. The resulting CheY-P can interact with the switch mechanism in the motor. This interaction causes a change in behavior, such as in direction or speed of rotation of flagella.

## Interactions and regulation (reference wiring, genes placed by orthology)
* Key: -> activation, -| inhibition, => induced expression, =| repressed expression, --- binding, -+- dissociation, ..> indirect effect, -/- lost interaction, ... state change.
* cheA -> cheY; cheB/PP4_20290 [cheB]; PP4_13680 [cheV]/PP4_37200 [cheV]/PP4_44760 [cheV] (phosphorylation)
* cheB/PP4_20290 [cheB] -> ctpL group (ctpL, ctpH, PP4_03440 [mcp], PP4_03470 [mcp], PP4_06570 [mcp], PP4_06970 [mcp], PP4_09190 [mcp], PP4_11670 [mcp], PP4_21830 [mcp], PP4_22740 [mcp], PP4_28210 [mcp], PP4_29580 [mcp], PP4_31970 [mcp], PP4_35390 [mcp], PP4_39600 [mcp], PP4_44990 [mcp], PP4_48030 [mcp], PP4_50870 [mcp], PP4_50880 [mcp]); aer (demethylation, inhibition)
* aer -> the complex of cheW/PP4_14330 [cheW] + cheA
* ctpL group -> the complex of cheW/PP4_14330 [cheW] + cheA
* cheY ..> the complex of fliN + fliM + fliG
* the complex of fliN + fliM + fliG ..> the complex of motA + motB
* cheR/PP4_20280 [cheR] -> ctpL group; aer (methylation, inhibition)
* cheZ -| cheY (dephosphorylation)
* fliN -| cheY (dephosphorylation)
* D-Ribose -> rbsB
* Dipeptide -> dppA/PP4_53470 [dppA]

## Genes
* PP4_03440: putative methyl-accepting chemotaxis transducer [K03406]
* PP4_03470: putative methyl-accepting chemotaxis transducer [K03406]
* ctpL (PP4_06340): methyl-accepting chemotaxis transducer CtpL [K03406]
* PP4_06570: putative methyl-accepting chemotaxis transducer [K03406]
* PP4_06970: putative methyl-accepting chemotaxis transducer [K03406]
* PP4_09190: methyl-accepting chemotaxis transducer [K03406]
* PP4_11670: putative methyl-accepting chemotaxis transducer [K03406]
* PP4_21830: putative methyl-accepting chemotaxis transducer [K03406]
* PP4_22740: putative methyl-accepting chemotaxis transducer [K03406]
* PP4_28210: putative methyl-accepting chemotaxis transducer [K03406]
* PP4_29580: putative methyl-accepting chemotaxis transducer [K03406]
* PP4_31970: putative methyl-accepting chemotaxis transducer [K03406]
* PP4_35390: methyl-accepting chemotaxis transducer [K03406]
* ctpH (PP4_37290): methyl-accepting chemotaxis transducer CtpH [K03406]
* PP4_39600: putative methyl-accepting chemotaxis transducer [K03406]
* PP4_44990: putative methyl-accepting chemotaxis transducer [K03406]
* PP4_48030: hypothetical protein [K03406]
* PP4_50870: putative methyl-accepting chemotaxis transducer [K03406]
* PP4_50880: putative methyl-accepting chemotaxis transducer [K03406]
* aer (PP4_12990): putative aerotaxis receptor [K03776]
* aer (PP4_35320): putative aerotaxis receptor [K03776]
* aer (PP4_37370): putative aerotaxis receptor [K03776]
* rbsB (PP4_19040): ribose ABC transporter substrate-binding protein [K10439]
* dppA (PP4_43860): dipeptide ABC transporter substrate-binding protein [K12368]
* dppA (PP4_43870): dipeptide ABC transporter substrate-binding protein [K12368]
* dppA (PP4_43890): dipeptide ABC transporter substrate-binding protein [K12368]
* PP4_53470: putative dipeptide ABC transporter substrate-binding protein [K12368]
* cheA (PP4_14280): two-component histidine kinase CheA [K03407; EC 2.7.13.3]
* PP4_14330: hypothetical protein [K03408]
* cheW (PP4_14340): chemotaxis protein CheW [K03408]
* cheY (PP4_14260): two-component response regulator CheY [K03413]
* cheZ (PP4_14270): protein phosphatase CheZ [K03414]
* cheB (PP4_14290): chemotaxis protein-glutamate methylesterase [K03412; EC 3.1.1.61, 3.5.1.44]
* PP4_20290: putative chemotaxis protein-glutamate methylesterase [K03412; EC 3.1.1.61, 3.5.1.44]
* PP4_13680: putative chemotaxis protein [K03415]
* PP4_37200: putative chemotaxis protein [K03415]
* PP4_44760: putative chemotaxis protein [K03415]
* cheR (PP4_13690): chemotaxis protein methyltransferase [K00575; EC 2.1.1.80]
* PP4_20280: putative chemotaxis protein methyltransferase [K00575; EC 2.1.1.80]
* fliG (PP4_14060): flagellar motor switch protein FliG [K02410]
* fliM (PP4_14150): flagellar motor switch protein FliM [K02416]
* fliN (PP4_14160): flagellar motor switch protein FliN [K02417]
* motA (PP4_14300): flagellar motor protein MotA [K02556]
* motA (PP4_49720): flagellar motor protein MotA [K02556]
* motB (PP4_14310): flagellar motor protein MotB [K02557]
* motB (PP4_49710): flagellar motor protein MotB [K02557]
